A KEGG organism pathway
Organism: Capnocytophaga sp. FDAARGOS_737 (Prokaryotes > Bacteria > Bacteroidota > Capnocytophaga)
Projected from a reference pathway through KEGG orthologs, so not all of it need apply to this organism.
Only part of this genome's gene assignments is listed here.

## Reactions
- Nitrite => Nitric oxide. Nitric oxide + H2O + Ferricytochrome c <=> Nitrite + Ferrocytochrome c + H+ (R00783, EC 1.7.2.1). Catalysed by nitrite reductase (NO-forming): nirK (FOC45_06355).
- Nitrite => Nitric oxide. Nitric oxide + H2O + Oxidized azurin <=> Nitrite + Reduced azurin + H+ (R00785, EC 1.7.2.1). Catalysed by nitrite reductase (NO-forming): nirK.
- Nitric oxide => Nitrous oxide. 2 Nitric oxide + 2 Ferrocytochrome c + 2 H+ <=> Nitrous oxide + 2 Ferricytochrome c + H2O (R00294, EC 1.7.2.5). Catalysed by nitric oxide reductase subunit B: FOC45_07820.
- Nitrite => Ammonia. Ammonia + 2 H2O + 6 Ferricytochrome c <=> Nitrite + 6 Ferrocytochrome c + 6 H+ (R05712, EC 1.7.2.2). Catalysed by nitrite reductase (cytochrome c-552): nrfA (FOC45_00735); cytochrome c nitrite reductase small subunit: nrfH (FOC45_00730).
- Ammonia => L-Glutamine. ATP + L-Glutamate + Ammonia <=> ADP + Orthophosphate + L-Glutamine (R00253, EC 6.3.1.2). Catalysed by glutamine synthetase: FOC45_11595.
- L-Glutamate <=> Ammonia. L-Glutamate + NADP+ + H2O <=> 2-Oxoglutarate + Ammonia + NADPH + H+ (R00248, EC 1.4.1.4). Catalysed by glutamate dehydrogenase (NADP+): FOC45_00515.
- CO2 => HCO3-. HCO3- + H+ <=> CO2 + H2O (R10092, EC 4.2.1.1). Catalysed by carbonic anhydrase: FOC45_10280.

## Other genes on the map
- FOC45_06295: MFS transporter [K02575]

The pathway described above: Nitrogen metabolism - Capnocytophaga sp. FDAARGOS_737
KEGG pathway capf00910
Class: Metabolism > Energy metabolism

The biological process of the nitrogen cycle is a complex interplay among different microorganisms catalyzing different reactions, where nitrogen is found in various oxidation states ranging from +5 in nitrate to -3 in ammonia. The core nitrogen cycle involves four reduction pathways and two oxidation pathways. Nitrogen fixation is the process of reducing atmospheric molecular nitrogen to ammonia, a biologically useful reduced form incorporated into amino acids and other vital compounds. The ability of fixing atmospheric nitrogen by the nitrogenase enzyme complex is present in restricted prokaryotes (diazotrophs). The other reduction pathways are assimilatory nitrate reduction and dissimilatory nitrate reduction both for conversion to ammonia, and denitrification. Denitrification is a respiration in which nitrate or nitrite is reduced as a terminal electron acceptor under low oxygen or anoxic conditions, producing gaseous nitrogen compounds (N2, NO and N2O) to the atmosphere. The two oxidation pathways are nitrification and anaerobic ammonium oxidation (anammox). Nitrification is the oxidation of ammonia (NH3) with oxygen into nitrite followed by the oxidation of nitrite into nitrate. The first step is performed by ammonia-oxidizing microorganisms (e.g., Nitrosomonas and Nitrosococcus) and the second step by nitrite-oxidizing microorganisms (e.g., Nitrobacter). Anammox is a biochemical process of oxidizing ammonium (NH4+) into dinitrogen gas (N2) using nitrite as an electron acceptor. It occurs in the anammoxosome, a membrane bound compartment inside the cytoplasm, of anammox bacteria (e.g., Planctomycetes).
